4-deoxy-L-threo-hex-4-enopyranuronate degradation in an organism or community that the file does not name
Subsystem of C_beijerinckii_791 (DriesClose/Validation-PaRMMoSaHN), a genome-scale metabolic model of an organism or community that the file does not name. It holds 8 reactions and 12 genes.

- ATP + 2-keto-3-deoxygluconate → H+ + ADP + 2-Keto-3-deoxy-6-phosphogluconate in the cytosol. ATP:2-dehydro-3-deoxy-D-gluconate 6-phosphotransferase (EC 2.7.1.178, 2.7.1.45), encoded by HFBJIN_02605 or HFBJIN_09490 or HFBJIN_23595.
- 2-Keto-3-deoxy-6-phosphogluconate ⇌ Pyruvate + Glyceraldehyde3-phosphate in the cytosol. 2-dehydro-3-deoxy-D-gluconate-6-phosphate D-glyceraldehyde-3-phosphate-lyase (EC 4.1.2.55, 4.1.2.14), encoded by HFBJIN_02610 or HFBJIN_09485.
- 2-Dehydro-3-deoxy-D-galactonate 6-phosphate ⇌ Pyruvate + Glyceraldehyde3-phosphate in the cytosol. 2-dehydro-3-deoxy-D-galactonate-6-phosphate D-glyceraldehyde-3-phosphate-lyase (pyruvate-forming) (EC 4.1.2.55, 4.1.2.14), encoded by HFBJIN_02610 or HFBJIN_09485.
- (2R)-2-hydroxy-4-oxopentanedioate ⇌ Pyruvate + Glyoxalate in the cytosol. D-4-Hydroxy-2-oxoglutarate glyoxylate-lyase (EC 4.1.1.112, 4.1.1.3, 7.2.4.2), encoded by HFBJIN_25400 or HFBJIN_02610 or HFBJIN_09485.
- NAD + 2-keto-3-deoxygluconate ⇌ H+ + NADH + 2,5-Diketo-3-deoxy-D-gluconate in the cytosol. 2-Dehydro-3-deoxy-D-gluconate:NAD+ 5-oxidoreductase (EC 1.1.1.125), encoded by HFBJIN_02600 or HFBJIN_05825 or HFBJIN_12485 or HFBJIN_17465 or HFBJIN_19930.
- 5-Dehydro-4-deoxy-D-glucuronate ⇌ 2,5-Diketo-3-deoxy-D-gluconate in the cytosol. 5-Dehydro-4-deoxy-D-glucuronate ketol-isomerase (EC 5.3.1.17), encoded by HFBJIN_12815.
- 5-keto-4-deoxyuronate ⇌ 2,5-diketo-3-deoxygluconate in the cytosol. 4-deoxy-L-threo-5-hexulose uronate isomerase (EC 5.3.1.17), encoded by HFBJIN_12815.
- ATP + 2-keto-3-deoxygluconate → H+ + ADP + 2-Dehydro-3-deoxy-D-galactonate 6-phosphate in the cytosol. ATP:2-dehydro-3-deoxy-D-gluconate 6-phosphotransferase (EC 2.7.1.178, 2.7.1.45), encoded by HFBJIN_02605 or HFBJIN_09490 or HFBJIN_23595.

Genes: HFBJIN_02610, HFBJIN_09485, HFBJIN_02605, HFBJIN_09490, HFBJIN_23595, HFBJIN_02600, HFBJIN_05825, HFBJIN_12485, HFBJIN_17465, HFBJIN_19930, HFBJIN_12815, HFBJIN_25400